One subsystem of Parageobacillus_toebii_MAG_03_testmultiplegenomes (TheMEMOLab/SalmonMicrobialGenomeAtlas_SMGA), a genome-scale metabolic model of Parageobacillus toebii: 10 reactions and 9 genes.

1. 3,4-Dihydroxy-2-butanone-4-phosphate synthase, EC 4.1.99.12
   D-ribulose 5-phosphate(2-) → 3,4-dihydroxy-2-butanone 4-phosphate + Formate + H+  (cytosol)
   Genes: Parageobacillus_toebii_MAG_03__testmultiplegenomes.RAST.CDS.3173

2. riboflavin synthase, EC 2.5.1.78, 2.5.1.9
   4-(1-D-Ribitylamino)-5-aminouracil + 3,4-dihydroxy-2-butanone 4-phosphate → 6,7-Dimethyl-8-(1-D-ribityl)lumazine + 2 H2O + phosphate  (cytosol)
   Genes: Parageobacillus_toebii_MAG_03__testmultiplegenomes.RAST.CDS.3174

3. riboflavin synthase, EC 2.5.1.9
   2 6,7-Dimethyl-8-(1-D-ribityl)lumazine → 4-(1-D-Ribitylamino)-5-aminouracil + Riboflavin  (cytosol)
   Genes: Parageobacillus_toebii_MAG_03__testmultiplegenomes.RAST.CDS.3172

4. Riboflavin Kinase, EC 2.7.1.26
   ATP + Riboflavin → ADP + FMN + H+  (cytosol)
   Genes: Parageobacillus_toebii_MAG_03__testmultiplegenomes.RAST.CDS.3140 or Parageobacillus_toebii_MAG_03__testmultiplegenomes.RAST.CDS.2445

5. FMN Adenylyltransferase, EC 2.7.7.2
   ATP + FMN + H+ → FAD + Diphosphate  (cytosol)
   Genes: Parageobacillus_toebii_MAG_03__testmultiplegenomes.RAST.CDS.2445 or Parageobacillus_toebii_MAG_03__testmultiplegenomes.RAST.CDS.3140

6. FMN reductase, EC 1.5.1.-, 1.5.1.38, 1.5.1.39
   FMN + H+ + NADPH → Reduced FMN + NADP+  (cytosol)
   Genes: Parageobacillus_toebii_MAG_03__testmultiplegenomes.RAST.CDS.2016

7. GTP cyclohydrolase II
   GTP + 3 H2O → 2,5-Diamino-6-hydroxy-4-(5-phosphoribosylamino)-pyrimidine + Formate + 2 H+ + Diphosphate  (cytosol)
   Genes: Parageobacillus_toebii_MAG_03__testmultiplegenomes.RAST.CDS.3173

8. diaminohydroxyphosphoribosylaminopyrimidine deaminase
   2,5-Diamino-6-hydroxy-4-(5-phosphoribosylamino)-pyrimidine + H2O + H+ → 5-Amino-6-(5-phosphoribosylamino)uracil + Ammonium  (cytosol)
   Genes: Parageobacillus_toebii_MAG_03__testmultiplegenomes.RAST.CDS.3171

9. 5-amino-6-(5-phosphoribosylamino)uracil reductase, EC 1.1.1.193
   5-Amino-6-(5-phosphoribosylamino)uracil + H+ + NADPH → 5-Amino-6-(5-phosphoribitylamino)uracil + NADP+  (cytosol)
   Genes: Parageobacillus_toebii_MAG_03__testmultiplegenomes.RAST.CDS.3171

10. GTP diphosphokinase, EC 2.7.6.5
   ATP + GTP → AMP + Guanosine 3-diphosphate 5-triphosphate + H+  (cytosol)
   Genes: Parageobacillus_toebii_MAG_03__testmultiplegenomes.RAST.CDS.759 or Parageobacillus_toebii_MAG_03__testmultiplegenomes.RAST.CDS.1122

Genes: Parageobacillus_toebii_MAG_03__testmultiplegenomes.RAST.CDS.3171, Parageobacillus_toebii_MAG_03__testmultiplegenomes.RAST.CDS.3173, Parageobacillus_toebii_MAG_03__testmultiplegenomes.RAST.CDS.2445, Parageobacillus_toebii_MAG_03__testmultiplegenomes.RAST.CDS.3140, Parageobacillus_toebii_MAG_03__testmultiplegenomes.RAST.CDS.2016, Parageobacillus_toebii_MAG_03__testmultiplegenomes.RAST.CDS.759, Parageobacillus_toebii_MAG_03__testmultiplegenomes.RAST.CDS.1122, Parageobacillus_toebii_MAG_03__testmultiplegenomes.RAST.CDS.3174, Parageobacillus_toebii_MAG_03__testmultiplegenomes.RAST.CDS.3172

Subsystem: Vitamin B2 metabolism